# Integrated stress response (ISR) signaling pathway - Moraxella sp. K23
KEGG pathway morx04156
Organism: Moraxella sp. K23 (Prokaryotes > Bacteria > other Gammaproteobacteria > Moraxella)
Projected from a reference pathway through KEGG orthologs, so not all of it need apply to this organism.
Only part of this genome's gene assignments is listed here.
Class: Cellular Processes > Cell growth and death

[Genes]
* dnaK (MOXK23_00210): molecular chaperone DnaK [K04043]
* groL (MOXK23_06380): chaperonin GroEL [K04077; EC 5.6.1.7]
* htpG (MOXK23_12490): molecular chaperone HtpG [K04079]
